One subsystem of EMBL GEMs Enterococcus faecalis 13 SD W 01, a genome-scale metabolic model of Enterococcus faecalis 13 SD W 01: 12 reactions and 9 genes.
The model file names no subsystems; reactions are grouped by the subsystem or pathway that their identifiers have in BiGG, VMH, KEGG or MetaCyc, so a group may be only a fragment of its pathway.

- Cys-Gly + H2O => L-Cysteine + Glycine in the cytosol. Alanyl aminopeptidase (cys-gly) (EC 3.4.13.18), encoded by WP_016624249.1.
- O-Acetyl-L-serine + Reduced thioredoxin + Thiosulfate <=> Acetate + L-Cysteine + H+ + Sulfite + Oxidized thioredoxin in the cytosol. Cysteine synthase  Thiosulfate (EC 2.5.1.47, 2.5.1.49, 4.2.99.8), encoded by WP_016625210.1.
- L-Cysteine => L-Alanine + Sulfur in the cytosol. Cysteine desulfurase, encoded by WP_016624249.1.
- 5 H+ + 3 Nicotinamide adenine dinucleotide phosphate - reduced + Sulfite => 3 H2O + Hydrogen sulfide + 3 Nicotinamide adenine dinucleotide phosphate in the cytosol. Sulfite reductase  NADPH2 (EC 1.8.1.2), encoded by WP_016624114.1.
- O-Acetyl-L-serine + Hydrogen sulfide => Acetate + L-Cysteine + H+ in the cytosol. Cysteine synthase (EC 2.5.1.65), encoded by WP_016625210.1.
- O-Acetyl-L-serine + Hydrogen sulfide => Acetate + L-Cysteine in the cytosol. Cysteine synthase (EC 2.5.1.47, 2.5.1.65), encoded by WP_016625210.1.
- ATP + GTP + H2O + Sulfate => Adenosine 5'-phosphosulfate + GDP + Phosphate + Diphosphate in the cytosol. Sulfate adenyltransferase (EC 2.7.7.4), encoded by WP_034861800.1.
- Adenosine 5'-phosphosulfate + ATP => ADP + H+ + 3'-Phosphoadenylyl sulfate in the cytosol. Adenylyl-sulfate kinase (EC 2.7.1.25), encoded by WP_016623375.1.
- 3'-Phosphoadenylyl sulfate + Reduced thioredoxin => 2 H+ + Adenosine 3',5'-bisphosphate + Sulfite + Oxidized thioredoxin in the cytosol. Phosphoadenylyl-sulfate reductase (thioredoxin) (EC 1.8.4.8), encoded by WP_034861456.1.
- H2O + Adenosine 3',5'-bisphosphate => AMP + Phosphate in the cytosol. 3',5'-bisphosphate nucleotidase (EC 3.1.3.7), no gene assigned.
- Acetyl-CoA + L-Serine <=> O-Acetyl-L-serine + Coenzyme A in the cytosol. Serine O-acetyltransferase (EC 2.3.1.30), encoded by WP_016624344.1 or WP_034861446.1 or WP_034863004.1.
- O-Acetyl-L-serine + Thiosulfate => Acetate + S-Sulfo-L-cysteine in the cytosol. O-acetyl-L-serine sulfhydrylase (EC 2.5.1.47), encoded by WP_016625210.1.

Subsystem: Cysteine Metabolism